Pathway: Nitrogen cycle - Nocardioides piscis
KEGG pathway npi01310
Organism: Nocardioides piscis (Prokaryotes > Bacteria > Actinomycetota > Nocardioides)
The steps and any description are KEGG's general ones. This genome's genes are matched to them by orthology.
Class: Pathway map

[Assimilatory nitrate reduction, nitrate => ammonia (module M00531, complete in this genome)]
1. Nitrate => Nitrite. Nitrite + Acceptor + H2O <=> Nitrate + Reduced acceptor (R00798, EC 1.7.99.-). Catalysed by assimilatory nitrate reductase electron transfer subunit: G7071_07500; nitrate reductase / nitrite oxidoreductase, beta subunit: narH (G7071_03130); assimilatory nitrate reductase catalytic subunit: G7071_07495; nitrate reductase gamma subunit: narI (G7071_03120).
2. Nitrite => Ammonia. Ammonia + 2 H2O + 6 Oxidized ferredoxin <=> Nitrite + 6 Reduced ferredoxin + 6 H+ (R00790, EC 1.7.7.1). Catalysed by ferredoxin-nitrite reductase: G7071_10425. Alternatively: Ammonia + 3 NAD+ + 2 H2O <=> Nitrite + 3 NADH + 3 H+ (R00787, EC 1.7.1.15). Catalysed by nitrite reductase (NADH) large subunit: nirB (G7071_07545); nitrite reductase (NADH) small subunit: nirD (G7071_07550).

[Further reactions]
- Nitrate => Nitrite. Nitrate + Hydroquinone <=> Nitrite + Quinone + H2O (R09497, EC 1.7.5.1). Catalysed by nitrate reductase / nitrite oxidoreductase, beta subunit: narH; nitrate reductase gamma subunit: narI.

[Modules complete in this genome]
- Assimilatory nitrate reduction, nitrate => ammonia (M00531)
